A KEGG organism pathway
Organism: Enterococcus faecalis DENG1 (Prokaryotes > Bacteria > Bacilli > Enterococcus)
Projected from a reference pathway through KEGG orthologs, so not all of it need apply to this organism.

Reactions:
- L-Tyrosine => L-Tyrosyl-tRNA(Tyr). ATP + L-Tyrosine + tRNA(Tyr) <=> AMP + Diphosphate + L-Tyrosyl-tRNA(Tyr) (R02918, EC 6.1.1.1). Catalysed by tyrosyl-tRNA synthetase: yars (DENG_00661), yars (DENG_01916).
- L-Alanine => L-Alanyl-tRNA. ATP + L-Alanine + tRNA(Ala) <=> AMP + Diphosphate + L-Alanyl-tRNA (R03038, EC 6.1.1.7). Catalysed by alanyl-tRNA synthetase: alaS (DENG_01541).
- L-Arginine => L-Arginyl-tRNA(Arg). ATP + L-Arginine + tRNA(Arg) <=> AMP + Diphosphate + L-Arginyl-tRNA(Arg) (R03646, EC 6.1.1.19). Catalysed by arginyl-tRNA synthetase: rars (DENG_02450).
- L-Asparagine => L-Asparaginyl-tRNA(Asn). ATP + L-Asparagine + tRNA(Asn) <=> AMP + Diphosphate + L-Asparaginyl-tRNA(Asn) (R03648, EC 6.1.1.22). Catalysed by asparaginyl-tRNA synthetase: nars (DENG_02318).
- L-Asparaginyl-tRNA(Asn) => L-Aspartyl-tRNA(Asn). L-Asparaginyl-tRNA(Asn) + L-Glutamate + Orthophosphate + ADP <=> L-Aspartyl-tRNA(Asn) + L-Glutamine + ATP + H2O (R04212, EC 6.3.5.6). Catalysed by aspartyl-tRNA(Asn)/glutamyl-tRNA(Gln) amidotransferase subunit A: gatA (DENG_00774); aspartyl-tRNA(Asn)/glutamyl-tRNA(Gln) amidotransferase subunit B: gatB (DENG_00775); aspartyl-tRNA(Asn)/glutamyl-tRNA(Gln) amidotransferase subunit C: gatC (DENG_00773).
- L-Cysteine => L-Cysteinyl-tRNA(Cys). ATP + L-Cysteine + tRNA(Cys) <=> AMP + Diphosphate + L-Cysteinyl-tRNA(Cys) (R03650, EC 6.1.1.16). Catalysed by cysteinyl-tRNA synthetase: cars (DENG_00047).
- L-Glutamate => L-Glutamyl-tRNA(Gln). ATP + L-Glutamate + tRNA(Gln) <=> AMP + Diphosphate + L-Glutamyl-tRNA(Gln) (R03651, EC 6.1.1.24). Catalysed by nondiscriminating glutamyl-tRNA synthetase: gltX1 (DENG_00044).
- Glutaminyl-tRNA => L-Glutamyl-tRNA(Gln). Glutaminyl-tRNA + L-Glutamate + Orthophosphate + ADP <=> L-Glutamyl-tRNA(Gln) + L-Glutamine + ATP + H2O (R03905, EC 6.3.5.7). Catalysed by aspartyl-tRNA(Asn)/glutamyl-tRNA(Gln) amidotransferase subunit A: gatA; aspartyl-tRNA(Asn)/glutamyl-tRNA(Gln) amidotransferase subunit B: gatB; aspartyl-tRNA(Asn)/glutamyl-tRNA(Gln) amidotransferase subunit C: gatC.
- Glycine => Glycyl-tRNA(Gly). ATP + Glycine + tRNA(Gly) <=> AMP + Diphosphate + Glycyl-tRNA(Gly) (R03654, EC 6.1.1.14). Catalysed by glycyl-tRNA synthetase alpha chain: glyQ (DENG_02362); glycyl-tRNA synthetase beta chain: glyS (DENG_02361).
- L-Histidine => L-Histidyl-tRNA(His). ATP + L-Histidine + tRNA(His) <=> AMP + Diphosphate + L-Histidyl-tRNA(His) (R03655, EC 6.1.1.21). Catalysed by histidyl-tRNA synthetase: hars (DENG_02130).
- L-Isoleucine => L-Isoleucyl-tRNA(Ile). ATP + L-Isoleucine + tRNA(Ile) <=> AMP + Diphosphate + L-Isoleucyl-tRNA(Ile) (R03656, EC 6.1.1.5). Catalysed by isoleucyl-tRNA synthetase: iars (DENG_01135).
- L-Leucine => L-Leucyl-tRNA. ATP + L-Leucine + tRNA(Leu) <=> AMP + Diphosphate + L-Leucyl-tRNA (R03657, EC 6.1.1.4). Catalysed by leucyl-tRNA synthetase: lars (DENG_00855).
- L-Lysine => L-Lysyl-tRNA. ATP + L-Lysine + tRNA(Lys) <=> AMP + Diphosphate + L-Lysyl-tRNA (R03658, EC 6.1.1.6). Catalysed by lysyl-tRNA synthetase, class II: lysS (DENG_00248).
- L-Methionine => L-Methionyl-tRNA. ATP + L-Methionine + tRNA(Met) <=> AMP + Diphosphate + L-Methionyl-tRNA (R03659, EC 6.1.1.10). Catalysed by methionyl-tRNA synthetase: mars (DENG_00985).
- L-Methionyl-tRNA + 10-Formyltetrahydrofolate <=> Tetrahydrofolate + N-Formylmethionyl-tRNA (R03940, EC 2.1.2.9). Catalysed by methionyl-tRNA formyltransferase: mtfmt (DENG_03010).
- L-Phenylalanine => L-Phenylalanyl-tRNA(Phe). ATP + L-Phenylalanine + tRNA(Phe) <=> AMP + Diphosphate + L-Phenylalanyl-tRNA(Phe) (R03660, EC 6.1.1.20). Catalysed by phenylalanyl-tRNA synthetase alpha chain: farsa (DENG_01251); phenylalanyl-tRNA synthetase beta chain: farsb (DENG_01252).
- L-Proline => L-Prolyl-tRNA(Pro). ATP + L-Proline + tRNA(Pro) <=> AMP + Diphosphate + L-Prolyl-tRNA(Pro) (R03661, EC 6.1.1.15). Catalysed by prolyl-tRNA synthetase: pars (DENG_02331).
- L-Serine => L-Seryl-tRNA(Ser). ATP + L-Serine + tRNA(Ser) <=> AMP + Diphosphate + L-Seryl-tRNA(Ser) (R03662, EC 6.1.1.11). Catalysed by seryl-tRNA synthetase: sars (DENG_00103), sars (DENG_03182).
- L-Threonine => L-Threonyl-tRNA(Thr). ATP + L-Threonine + tRNA(Thr) <=> AMP + Diphosphate + L-Threonyl-tRNA(Thr) (R03663, EC 6.1.1.3). Catalysed by threonyl-tRNA synthetase: tars (DENG_02748).
- L-Tryptophan => L-Tryptophanyl-tRNA(Trp). ATP + L-Tryptophan + tRNA(Trp) <=> AMP + Diphosphate + L-Tryptophanyl-tRNA(Trp) (R03664, EC 6.1.1.2). Catalysed by tryptophanyl-tRNA synthetase: wars (DENG_02279), wars (DENG_02618).
- L-Valine => L-Valyl-tRNA(Val). ATP + L-Valine + tRNA(Val) <=> AMP + Diphosphate + L-Valyl-tRNA(Val) (R03665, EC 6.1.1.9). Catalysed by valyl-tRNA synthetase: vars (DENG_02833).
- L-Aspartate => L-Aspartyl-tRNA(Asp). tRNA(Asp) + L-Aspartate + ATP <=> L-Aspartyl-tRNA(Asp) + Diphosphate + AMP (R05577, EC 6.1.1.12). Catalysed by aspartyl-tRNA synthetase: dars (DENG_02129).
- L-Glutamate => L-Glutamyl-tRNA(Glu). tRNA(Glu) + L-Glutamate + ATP <=> L-Glutamyl-tRNA(Glu) + Diphosphate + AMP (R05578, EC 6.1.1.24). Catalysed by nondiscriminating glutamyl-tRNA synthetase: gltX1.
- L-Serine => L-Seryl-tRNA(Sec). ATP + L-Serine + tRNA(Sec) <=> AMP + Diphosphate + L-Seryl-tRNA(Sec) (R08218, EC 6.1.1.11). Catalysed by seryl-tRNA synthetase: sars.
- L-Seryl-tRNA(Sec) => L-Selenocysteinyl-tRNA(Sec). L-Seryl-tRNA(Sec) + Selenophosphoric acid <=> L-Selenocysteinyl-tRNA(Sec) + Orthophosphate (R08219, EC 2.9.1.1). Catalysed by L-seryl-tRNA(Ser) seleniumtransferase: selA (DENG_00882), selA (DENG_02862).

Other genes on the map:
- DENG_t009: tRNA-Ala [K14218]
- DENG_t033: tRNA-Ala [K14218]
- DENG_t054: tRNA-Ala [K14218]
- DENG_t007: tRNA-Arg [K14219]
- DENG_t028: tRNA-Arg [K14219]
- DENG_t029: tRNA-Arg [K14219]
- DENG_t032: tRNA-Arg [K14219]
- DENG_t056: tRNA-Arg [K14219]
- DENG_t034: tRNA-Asn [K14220]
- DENG_t053: tRNA-Asn [K14220]
- DENG_t014: tRNA-Asp [K14221]
- DENG_t020: tRNA-Asp [K14221]
- DENG_t038: tRNA-Asp [K14221]
- DENG_t044: tRNA-Cys [K14222]
- DENG_t043: tRNA-Gln [K14223]
- DENG_t048: tRNA-Gln [K14223]
- DENG_t017: tRNA-Glu [K14224]
- DENG_t025: tRNA-Glu [K14224]
- DENG_t036: tRNA-Glu [K14224]
- DENG_t005: tRNA-Gly [K14225]
- DENG_t015: tRNA-Gly [K14225]
- DENG_t022: tRNA-Gly [K14225]
- DENG_t058: tRNA-Gly [K14225]
- DENG_t042: tRNA-His [K14226]
- DENG_t016: tRNA-Ile [K14227]
- DENG_t023: tRNA-Ile [K14227]
- DENG_t003: tRNA-Leu [K14228]
- DENG_t006: tRNA-Leu [K14228]
- DENG_t045: tRNA-Leu [K14228]
- DENG_t046: tRNA-Leu [K14228]
- DENG_t057: tRNA-Leu [K14228]
- DENG_t060: tRNA-Leu [K14228]
- DENG_t002: tRNA-Lys [K14229]
- DENG_t027: tRNA-Lys [K14229]
- DENG_t049: tRNA-Lys [K14229]
- DENG_t061: tRNA-Lys [K14229]
- DENG_t010: tRNA-Met [K14230]
- DENG_t011: tRNA-Met [K14230]
- DENG_t013: tRNA-Met [K14230]
- DENG_t019: tRNA-Met [K14230]
- DENG_t026: tRNA-Met [K14230]
- DENG_t031: tRNA-Met [K14230]
- DENG_t021: tRNA-Phe [K14231]
- DENG_t039: tRNA-Phe [K14231]
- DENG_t008: tRNA-Pro [K14232]
- DENG_t055: tRNA-Pro [K14232]
- DENG_t012: tRNA-Ser [K14233]
- DENG_t018: tRNA-Ser [K14233]
- DENG_t024: tRNA-Ser [K14233]
- DENG_t035: tRNA-Ser [K14233]
- DENG_t052: tRNA-Ser [K14233]
- DENG_t004: tRNA-Thr [K14234]
- DENG_t050: tRNA-Thr [K14234]
- DENG_t051: tRNA-Thr [K14234]
- DENG_t059: tRNA-Thr [K14234]
- DENG_t030: tRNA-Trp [K14235]
- DENG_t041: tRNA-Trp [K14235]
- DENG_t040: tRNA-Tyr [K14236]
- DENG_t047: tRNA-Tyr [K14236]
- DENG_t001: tRNA-Val [K14237]
- DENG_t037: tRNA-Val [K14237]
- DENG_t062: tRNA-Val [K14237]

The pathway described above: Aminoacyl-tRNA biosynthesis - Enterococcus faecalis DENG1
KEGG pathway efn00970
Class: Genetic Information Processing > Translation
